One subsystem of SRR9206390.asm1 (Gibbons-Lab/2021_microbiome_course_data), a genome-scale metabolic model of an organism or community that the file does not name: 13 reactions and 10 genes.
The model file names no subsystems; reactions are grouped by the subsystem or pathway that their identifiers have in BiGG, VMH, KEGG or MetaCyc, so a group may be only a fragment of its pathway.

1. N-Acetylneuraminate pyruvate-lyase, EC 2.5.1.56
   N-Acetyl-D-mannosamine + H2O + Phosphoenolpyruvate ⇌ N-Acetylneuraminate + Phosphate  (cytosol)
   Genes: k141_55_90

2. Murein D,D-carboxypeptidase (murein5p3p) (periplasm), EC 3.4.16.4
   H2O + Two linked disacharide pentapeptide and tripeptide murein units (uncrosslinked, middle of chain) → D-Alanine + Two linked disacharide tetrapeptide and tripeptide murein units (uncrosslinked, middle of chain)  (periplasm)
   Genes: k141_36_369 or k141_62_79

3. Murein L,D-carboxypeptidase (murein4p3p) (periplasm), EC 3.4.17.13
   H2O + Two linked disacharide tetrapeptide and tripeptide murein units (uncrosslinked, middle of chain) → D-Alanine + Two linked disacharide tripeptide murein units (uncrosslinked, middle of chain)  (periplasm)

4. Murein polymerizing transglycosylase
   2 Undecaprenyl-diphospho-N-acetylmuramoyl-(N-acetylglucosamine)-L-ala-D-glu-meso-2,6-diaminopimeloyl-D-ala-D-ala [cytosol] → 2 H+ [cytosol] + Two linked disacharide pentapeptide murein units (uncrosslinked, middle of chain) [periplasm] + 2 Undecaprenyl diphosphate [cytosol]
   Genes: k141_17_266 or k141_21_138 or k141_22_161 or k141_25_64 or (k141_17_266 and k141_25_64) or (k141_22_161 and k141_25_64)

5. Murein crosslinking transpeptidase 1A:(A2pm->D-ala) (periplasm)
   Two linked disacharide pentapeptide murein units (uncrosslinked, middle of chain) → D-Alanine + Two disacharide linked murein units, pentapeptide crosslinked tetrapeptide (A2pm->D-ala) (middle of chain)  (periplasm)
   Genes: k141_21_138 or k141_22_161 or k141_25_68 or k141_4_36 or (k141_22_161 and k141_4_36)

6. Murein D,D-carboxypeptidase (murein5px4p) (periplasm), EC 3.4.16.4
   H2O + Two disacharide linked murein units, pentapeptide crosslinked tetrapeptide (A2pm->D-ala) (middle of chain) → D-Alanine + Two disacharide linked murein units, tetrapeptide corsslinked tetrapeptide (A2pm->D-ala) (middle of chain)  (periplasm)
   Genes: k141_36_369 or k141_62_79

7. Murein crosslinking transpeptidase 1B:(A2pm->A2pm) (periplasm)
   Two linked disacharide pentapeptide murein units (uncrosslinked, middle of chain) → D-Alanyl-D-alanine + Two disacharide linked murein units, pentapeptide corsslinked tripeptide (A2pm->A2pm) (middle of chain)  (periplasm)
   Genes: k141_21_138 or k141_22_161

8. Murein D,D-carboxypeptidase (murein5p5p) (periplasm), EC 3.4.16.4
   H2O + Two linked disacharide pentapeptide murein units (uncrosslinked, middle of chain) → D-Alanine + Two linked disacharide pentapeptide and tetrapeptide murein units (uncrosslinked, middle of chain)  (periplasm)
   Genes: k141_36_369 or k141_62_79

9. Murein D,D-carboxypeptidase (murein5p4p) (periplasm), EC 3.4.16.4
   H2O + Two linked disacharide pentapeptide and tetrapeptide murein units (uncrosslinked, middle of chain) → D-Alanine + Two linked disacharide tetrapeptide murein units (uncrosslinked, middle of chain)  (periplasm)
   Genes: k141_36_369 or k141_62_79

10. Murein L,D-carboxypeptidase (murein4p4p) (periplasm), EC 3.4.17.13
   H2O + Two linked disacharide tetrapeptide murein units (uncrosslinked, middle of chain) → D-Alanine + Two linked disacharide tetrapeptide and tripeptide murein units (uncrosslinked, middle of chain)  (periplasm)

11. Murein polymerizing transglycosylase 2 (three linked units)
   Two linked disacharide pentapeptide murein units (uncrosslinked, middle of chain) [periplasm] + Undecaprenyl-diphospho-N-acetylmuramoyl-(N-acetylglucosamine)-L-ala-D-glu-meso-2,6-diaminopimeloyl-D-ala-D-ala [cytosol] → H+ [cytosol] + Three linked disacharide pentapeptide murein units (uncrosslinked, middle of chain) [periplasm] + Undecaprenyl diphosphate [cytosol]
   Genes: k141_17_266 or k141_21_138 or k141_22_161 or k141_25_64 or k141_36_265 or (k141_17_266 and k141_25_64) or (k141_22_161 and k141_25_64)

12. Murein crosslinking transpeptidase 1A:(A2pm->D-ala) (periplasm)
   Three linked disacharide pentapeptide murein units (uncrosslinked, middle of chain) → 2 D-Alanine + Three disacharide linked murein units (pentapeptide crosslinked tetrapeptide (A2pm->D-ala) tetrapeptide corsslinked tetrapeptide (A2pm->D-ala)) (middle of chain)  (periplasm)
   Genes: k141_21_138 or k141_22_161 or k141_25_68 or k141_4_36 or (k141_22_161 and k141_4_36)

13. Murein D,D-carboxypeptidase (murein5px4px4p) (periplasm), EC 3.4.16.4
   H2O + Three disacharide linked murein units (pentapeptide crosslinked tetrapeptide (A2pm->D-ala) tetrapeptide corsslinked tetrapeptide (A2pm->D-ala)) (middle of chain) → D-Alanine + Three disacharide linked murein units (tetrapeptide crosslinked tetrapeptide (A2pm->D-ala) & tetrapeptide corsslinked tetrapeptide (A2pm->D-ala)) (middle of chain)  (periplasm)
   Genes: k141_36_369 or k141_62_79

Genes: k141_55_90, k141_21_138, k141_22_161, k141_25_68, k141_4_36, k141_36_369, k141_62_79, k141_17_266, k141_25_64, k141_36_265

Subsystem: Murein Biosynthesis